One subsystem of 221027.38 (emmamglass/ProbioticsAndWomensHealth), a genome-scale metabolic model of Treponema putidum: 4 reactions and 5 genes.
The model file names no subsystems; reactions are grouped by the subsystem or pathway that their identifiers have in BiGG, VMH, KEGG or MetaCyc, so a group may be only a fragment of its pathway.
Gene identifiers with a prefix, such as mtv:RVBD_0781, appear to be sequence matches in KEGG and can belong to other species.

1. 3,4-Dihydroxy-L-Phenylalanine:Oxygen 4,5-Oxidoreductase (Recyclizing), EC 1.13.11.-, 1.13.11.29
   L-Dopa + O2 → 4-(L-Alanin-3-yl)-2-hydroxy-cis,cis-muconate 6-semialdehyde + H+  (cytosol)
   Genes: mtv:RVBD_0781

2. 3,4-Dihydroxyphenylacetate:oxygen 2,3-oxidoreductase (decyclizing), EC 1.13.11.15
   Homoprotocatechuate + O2 → 5-Carboxymethyl-2-hydroxymuconic semialdehyde + H+  (cytosol)
   Genes: salq:SYNTR_2221

3. 3,4-Dihydroxyphenylglycolaldehyde Reductase, EC 1.1.1.1
   3,4-Dihydroxymandelaldehyde + NADH + H+ ⇌ 3,4-Dihydroxyphenylethyleneglycol + NAD  (cytosol)
   Genes: lli:uc509_1501 or tphg:FUT81_02790

4. L-Tyrosine Phenol-Lyase (Deaminating; Pyruvate-Forming), EC 4.1.99.2
   L-Tyrosine + H2O → Phenol + NH3 + Pyruvate  (cytosol)
   Genes: tpk:JO40_08670

Subsystem: Tyrosine metabolism